A KEGG organism pathway
Organism: Helicobacter pylori 908 (Prokaryotes > Bacteria > Campylobacterota > Helicobacter)
Projected from a reference pathway through KEGG orthologs, so not all of it need apply to this organism.

[Reaction sequence 1]
1. D-Fructose 6-phosphate => D-Glucosamine 6-phosphate. L-Glutamine + D-Fructose 6-phosphate <=> L-Glutamate + D-Glucosamine 6-phosphate (R00768, EC 2.6.1.16). Catalysed by glutamine---fructose-6-phosphate transaminase (isomerizing): glmS (hp908_1518).
2. D-Glucosamine 6-phosphate <=> alpha-D-Glucosamine 1-phosphate. alpha-D-Glucosamine 1-phosphate <=> D-Glucosamine 6-phosphate (R02060, EC 5.4.2.10). Catalysed by phosphoglucosamine mutase: glmM (hp908_0083).
3. alpha-D-Glucosamine 1-phosphate => N-Acetyl-alpha-D-glucosamine 1-phosphate. Acetyl-CoA + alpha-D-Glucosamine 1-phosphate <=> CoA + N-Acetyl-alpha-D-glucosamine 1-phosphate (R05332, EC 2.3.1.157). Catalysed by bifunctional UDP-N-acetylglucosamine pyrophosphorylase / glucosamine-1-phosphate N-acetyltransferase: hp908_0691.
4. N-Acetyl-alpha-D-glucosamine 1-phosphate => UDP-N-acetyl-alpha-D-glucosamine. UTP + N-Acetyl-alpha-D-glucosamine 1-phosphate <=> Diphosphate + UDP-N-acetyl-alpha-D-glucosamine (R00416, EC 2.7.7.23). Catalysed by bifunctional UDP-N-acetylglucosamine pyrophosphorylase / glucosamine-1-phosphate N-acetyltransferase: hp908_0691.
5. UDP-N-acetyl-alpha-D-glucosamine => UDP-N-acetyl-3-(1-carboxyvinyl)-D-glucosamine. Phosphoenolpyruvate + UDP-N-acetyl-alpha-D-glucosamine <=> UDP-N-acetyl-3-(1-carboxyvinyl)-D-glucosamine + Orthophosphate (R00660, EC 2.5.1.7). Catalysed by UDP-N-acetylglucosamine 1-carboxyvinyltransferase: murA (hp908_0661).
6. UDP-N-acetyl-3-(1-carboxyvinyl)-D-glucosamine => UDP-N-acetylmuramate. UDP-N-acetylmuramate + NAD+ <=> UDP-N-acetyl-3-(1-carboxyvinyl)-D-glucosamine + NADH + H+ (R03191, EC 1.3.1.98). Catalysed by UDP-N-acetylmuramate dehydrogenase: murB (hp908_1402). Alternatively: UDP-N-acetylmuramate + NADP+ <=> UDP-N-acetyl-3-(1-carboxyvinyl)-D-glucosamine + NADPH + H+ (R03192, EC 1.3.1.98). Catalysed by UDP-N-acetylmuramate dehydrogenase: murB.

[Reaction sequence 2]
1. alpha-D-Glucose => alpha-D-Glucose 6-phosphate. ATP + alpha-D-Glucose <=> ADP + alpha-D-Glucose 6-phosphate (R01786, EC 2.7.1.2). Catalysed by glucokinase: glk (hp908_1095).
2. alpha-D-Glucose 6-phosphate <=> D-Glucose 1-phosphate. D-Glucose 1-phosphate <=> alpha-D-Glucose 6-phosphate (R00959, EC 5.4.2.2). Catalysed by phosphomannomutase / phosphoglucomutase: hp908_1275.
3. D-Glucose 1-phosphate <=> UDP-glucose. UTP + D-Glucose 1-phosphate <=> Diphosphate + UDP-glucose (R00289, EC 2.7.7.9). Catalysed by UTP--glucose-1-phosphate uridylyltransferase: galU (hp908_0659).

[Reaction sequence 3 (genes listed for only part of it)]
1. D-Mannose => D-Mannose 6-phosphate. Reaction R01326. No gene is listed for this step.
2. D-Mannose 6-phosphate <=> D-Mannose 1-phosphate (R01818, EC 5.4.2.8). Catalysed by phosphomannomutase / phosphoglucomutase: hp908_1275.
3. D-Mannose 1-phosphate <=> GDP-mannose. GTP + D-Mannose 1-phosphate <=> Diphosphate + GDP-mannose (R00885, EC 2.7.7.13). Catalysed by mannose-1-phosphate guanylyltransferase: manC (hp908_0045).

[Further reactions]
UDP-glucose <=> UDP-alpha-D-galactose (R00291, EC 5.1.3.2). Catalysed by UDP-glucose 4-epimerase: galE (hp908_1086).
alpha-D-Glucose 6-phosphate <=> beta-D-Fructose 6-phosphate (R02740, EC 5.3.1.9). Catalysed by glucose-6-phosphate isomerase: pgi (hp908_1164).
alpha-D-Glucose 6-phosphate <=> D-Fructose 6-phosphate (R13199, EC 5.3.1.9). Catalysed by glucose-6-phosphate isomerase: pgi.
GDP-L-fucose <=> GDP-4-dehydro-6-deoxy-D-mannose. GDP-L-fucose + NADP+ <=> GDP-4-dehydro-6-deoxy-D-mannose + NADPH + H+ (R05692, EC 1.1.1.271). Catalysed by GDP-L-fucose synthase: hp908_0048.

[Other genes on the map]
wbpB (hp908_0688): lipopolysaccharide biosynthesis protein [K13016; EC 1.1.1.335]
hp908_0855: UDP-GlcNAc-specific C4,6 dehydratase/C5 epimerase [K15894; EC 4.2.1.115]
hp908_1081: C4 amino transferase [K15895; EC 2.6.1.92]
hp908_0343: putative flagellar biosynthesis protein [K15896; EC 2.3.1.202]
hp908_0342: conserved hypothetical protein [K15897; EC 3.6.1.57]
hp908_0187: pseudaminic acid synthase [K15898; EC 2.5.1.97]
hp908_0341: N-Acetylneuraminate cytidylyltransferase [K15899; EC 2.7.7.81]
gmd1 (hp908_0046): GDP-mannose 4,6 dehydratase [K01711; EC 4.2.1.47]
gmd2 (hp908_0047): GDP-mannose 4,6 dehydratase [K01711; EC 4.2.1.47]

Name of this pathway: Amino sugar and nucleotide sugar metabolism - Helicobacter pylori 908
KEGG pathway hpi00520
Class: Metabolism > Glycan biosynthesis and metabolism

[Modules complete in this genome]
UDP-Glc biosynthesis, Glc => UDP-Glc (M00549)
UDP-GlcNAc biosynthesis, prokaryotes, Fru-6P => UDP-GlcNAc (M00909)
UDP-MurNAc biosynthesis, Fru-6P => UDP-MurNAc (M00995)
